Pathway: Glycolysis / Gluconeogenesis - Campylobacter jejuni subsp. jejuni 81116
KEGG pathway cju00010
Organism: Campylobacter jejuni subsp. jejuni 81116 (Prokaryotes > Bacteria > Campylobacterota > Campylobacter)
Derived from the reference map by orthology, which does not show that the pathway is active here.
Class: Metabolism > Carbohydrate metabolism

Gluconeogenesis, oxaloacetate => fructose-6P (module M00003, complete in this genome):
1. Oxaloacetate => Phosphoenolpyruvate. ATP + Oxaloacetate <=> ADP + Phosphoenolpyruvate + CO2 (R00341, EC 4.1.1.49). Catalysed by phosphoenolpyruvate carboxykinase (ATP): pckA (C8J_0869).
2. Phosphoenolpyruvate <=> 2-Phospho-D-glycerate. 2-Phospho-D-glycerate <=> Phosphoenolpyruvate + H2O (R00658, EC 4.2.1.11). Catalysed by enolase 1/2/3: eno (C8J_1573).
3. 2-Phospho-D-glycerate <=> 3-Phospho-D-glycerate (R01518, EC 5.4.2.12). Catalysed by 2,3-bisphosphoglycerate-independent phosphoglycerate mutase: pgm (C8J_0409).
4. 3-Phospho-D-glycerate <=> 3-Phospho-D-glyceroyl phosphate. ATP + 3-Phospho-D-glycerate <=> ADP + 3-Phospho-D-glyceroyl phosphate (R01512, EC 2.7.2.3). Catalysed by phosphoglycerate kinase: pgk (C8J_1316).
5. 3-Phospho-D-glyceroyl phosphate <=> D-Glyceraldehyde 3-phosphate. D-Glyceraldehyde 3-phosphate + Orthophosphate + NAD+ <=> 3-Phospho-D-glyceroyl phosphate + NADH + H+ (R01061, EC 1.2.1.12). Catalysed by glyceraldehyde 3-phosphate dehydrogenase (phosphorylating): gapA (C8J_1317).
6. D-Glyceraldehyde 3-phosphate <=> Glycerone phosphate (R01015, EC 5.3.1.1). Catalysed by triosephosphate isomerase (TIM): tpiA (C8J_1315).
7. Glycerone phosphate + D-Glyceraldehyde 3-phosphate <=> D-Fructose 1,6-bisphosphate. D-Fructose 1,6-bisphosphate <=> Glycerone phosphate + D-Glyceraldehyde 3-phosphate (R01068, EC 4.1.2.13). Catalysed by fructose-bisphosphate aldolase, class II: fba (C8J_0559).
8. D-Fructose 1,6-bisphosphate => D-Fructose 6-phosphate. D-Fructose 1,6-bisphosphate + H2O <=> D-Fructose 6-phosphate + Orthophosphate (R00762, EC 3.1.3.11). Catalysed by fructose-1,6-bisphosphatase I: fbp (C8J_0787).

Glycolysis (Embden-Meyerhof pathway), glucose => pyruvate (module M00001, partly present):
1. alpha-D-Glucose => alpha-D-Glucose 6-phosphate. Reaction R01786 or R02189 or R09085. No gene is listed for this step.
2. alpha-D-Glucose 6-phosphate <=> D-Fructose 6-phosphate (R13199, EC 5.3.1.9). Catalysed by glucose-6-phosphate isomerase: pgi (C8J_1434).
3. D-Fructose 6-phosphate => D-Fructose 1,6-bisphosphate. Reaction R00756 or R05805. No gene is listed for this step.
4. D-Fructose 1,6-bisphosphate <=> Glycerone phosphate + D-Glyceraldehyde 3-phosphate. Reaction R01068 (fba), as in step 7 of module M00003.
5. Glycerone phosphate <=> D-Glyceraldehyde 3-phosphate. Reaction R01015 (tpiA), as in step 6 of module M00003.
6. D-Glyceraldehyde 3-phosphate <=> 3-Phospho-D-glyceroyl phosphate. Reaction R01061 (gapA), as in step 5 of module M00003.
7. 3-Phospho-D-glyceroyl phosphate <=> 3-Phospho-D-glycerate. Reaction R01512 (pgk), as in step 4 of module M00003.
8. 3-Phospho-D-glycerate <=> 2-Phospho-D-glycerate. Reaction R01518 (pgm), as in step 3 of module M00003.
9. 2-Phospho-D-glycerate <=> Phosphoenolpyruvate. Reaction R00658 (eno), as in step 2 of module M00003.
10. Phosphoenolpyruvate => Pyruvate. ATP + Pyruvate <=> ADP + Phosphoenolpyruvate (R00200, EC 2.7.1.40). Catalysed by pyruvate kinase: pyk (C8J_0367).

Further reactions:
  Pyruvate <=> Acetyl-CoA. 2 Reduced ferredoxin + Acetyl-CoA + CO2 + 2 H+ <=> 2 Oxidized ferredoxin + Pyruvate + CoA (R01196, EC 1.2.7.1, 1.2.7.11). Catalysed by 2-oxoglutarate/2-oxoacid ferredoxin oxidoreductase subunit alpha: oorA (C8J_0497); 2-oxoglutarate/2-oxoacid ferredoxin oxidoreductase subunit beta: oorB (C8J_0498); pyruvate-ferredoxin/flavodoxin oxidoreductase: C8J_1381.
  alpha-D-Glucose 6-phosphate <=> beta-D-Glucose 6-phosphate (R02739, EC 5.3.1.9). Catalysed by glucose-6-phosphate isomerase: pgi.
  alpha-D-Glucose 6-phosphate <=> beta-D-Fructose 6-phosphate (R02740, EC 5.3.1.9). Catalysed by glucose-6-phosphate isomerase: pgi.
  Acetate => Acetyl-CoA. ATP + Acetate + CoA <=> AMP + Diphosphate + Acetyl-CoA (R00235, EC 6.2.1.1). Catalysed by acetyl-CoA synthetase: acs (C8J_1436).
  (S)-Lactate <=> Pyruvate. (S)-Lactate + NAD+ <=> Pyruvate + NADH + H+ (R00703, EC 1.1.1.27). Catalysed by L-lactate dehydrogenase: ldh (C8J_1111).
  Ethanol <=> Acetaldehyde. Ethanol + NADP+ <=> Acetaldehyde + NADPH + H+ (R00746, EC 1.1.1.2). Catalysed by alcohol dehydrogenase (NADP+): C8J_1447.
  D-Glucose 1-phosphate <=> alpha-D-Glucose 6-phosphate (R00959, EC 5.4.2.2). Catalysed by phosphomannomutase / phosphoglucomutase: algC (C8J_1321).

Modules complete in this genome:
  Glycolysis, core module involving three-carbon compounds (M00002)
  Gluconeogenesis, oxaloacetate => fructose-6P (M00003)
  Pyruvate oxidation, pyruvate => acetyl-CoA (M00307)
